One subsystem of SO4tex (BioSystemsUM/BioISO), a genome-scale metabolic model of Escherichia coli str. K-12 substr. MG1655: 13 reactions and 25 genes.

- Cys-Gly + H2O → L-Cysteine + Glycine in the cytoplasm. alanyl aminopeptidase (cys-gly) (EC 3.4.11.2), encoded by pepD [b0237] or pepN [b0932] or pepA [b4260] or pepB [b2523].
- L-Cysteine + H2O → Hydrogen sulfide + Ammonium + Pyruvate in the cytoplasm. Cysteine Desulfhydrase (EC 4.1.99.1), encoded by tnaA [b3708] or metC [b3008].
- O-Acetyl-L-serine + Hydrogen sulfide → Acetate + L-Cysteine + H+ in the cytoplasm. cysteine synthase (EC 2.5.1.47, 2.5.1.65), encoded by cysK [b2414] or cysM [b2421].
- D-Cysteine + H2O → Hydrogen sulfide + Ammonium + Pyruvate in the cytoplasm. D-cysteine desulfhydrase (EC 4.4.1.15), encoded by dcyD [b1919].
- 3-Sulfino-L-alanine + 2 H+ → L-Alanine + sulfur dioxide in the cytoplasm. L-cysteine sulfinic acid desulfurase (EC 4.1.1.12), encoded by csdA [b2810].
- Hydrogen cyanide + Mercaptopyruvate → H+ + Pyruvate + Thiocyanate in the cytoplasm. 3-mercaptopyruvate sulfurtransferase (EC 2.8.1.2), encoded by sseA [b2521].
- ATP + GTP + H2O + Sulfate → Adenosine 5'-phosphosulfate + GDP + Phosphate + Diphosphate in the cytoplasm. Sulfate adenyltransferase (EC 2.7.7.4), encoded by cysN [b2751] and cysD [b2752].
- Adenosine 5'-phosphosulfate + ATP → ADP + H+ + 3'-Phosphoadenylyl sulfate in the cytoplasm. adenylyl-sulfate kinase (EC 2.7.1.25), encoded by cysC [b2750].
- 3'-Phosphoadenylyl sulfate + Reduced thioredoxin → 2 H+ + Adenosine 3',5'-bisphosphate + Sulfite + Oxidized thioredoxin in the cytoplasm. phosphoadenylyl-sulfate reductase (thioredoxin) (EC 1.8.4.8), encoded by (cysH [b2762] and trxC [b2582]) or (cysH [b2762] and trxA [b3781]).
- H2O + Adenosine 3',5'-bisphosphate → AMP + Phosphate in the cytoplasm. 3',5'-bisphosphate nucleotidase (EC 3.1.3.7), encoded by cysQ [b4214].
- 5 H+ + 3 NADPH + Sulfite → 3 H2O + Hydrogen sulfide + 3 NADP+ in the cytoplasm. sulfite reductase (NADPH2) (EC 1.8.2.2), encoded by cysI [b2763] and cysJ [b2764].
- glutaredoxin (reduced) + 3'-Phosphoadenylyl sulfate → glutaredoxin (oxidized) + 2 H+ + Adenosine 3',5'-bisphosphate + Sulfite in the cytoplasm. phosphoadenylyl-sulfate reductase (glutaredoxin) (EC 1.8.4.8), encoded by (cysH [b2762] and grxA [b0849]) or (cysH [b2762] and grxB [b1064]) or (cysH [b2762] and grxD [b1654]) or (cysH [b2762] and grxC [b3610]).
- Acetyl-CoA + L-Serine ⇌ O-Acetyl-L-serine + CoA in the cytoplasm. serine O-acetyltransferase (EC 2.3.1.30), encoded by cysE [b3607].

Subsystem: Cysteine Metabolism